iCN718 strain model 470.2912: Glycolysis/ Gluconeogenesis
Organism: Acinetobacter baumannii strain 470.2912
17 reactions and 30 genes.

1. Aldose 1-epimerase (glucose)
   D-Glucose (glc__bD_c) <=> D-Glucose (glc__D_c)  (cytosol)
   Genes: ABAYE2829

2. Phosphoglucomutase, EC 5.4.2.2, 5.4.2.5, 5.4.2.8
   D-Glucose 1-phosphate <=> D-Glucose 6-phosphate  (cytosol)
   Genes: ABAYE2928 or ABAYE3800

3. Glucose 6 phosphate isomerase, EC 5.1.3.15, 5.3.1.9
   D-Glucose 6-phosphate <=> Beta D glucose 6 phosphate C6H11O9P  (cytosol)
   Genes: ABAYE3801

4. Glucose 6 phosphate isomerase, EC 5.3.1.9
   Beta D glucose 6 phosphate C6H11O9P <=> D-Fructose 6-phosphate  (cytosol)
   Genes: ABAYE3801

5. Glucose-6-phosphate isomerase, EC 5.3.1.9
   D-Glucose 6-phosphate <=> D-Fructose 6-phosphate  (cytosol)
   Genes: ABAYE3801

6. Fructose-bisphosphatase, EC 3.1.3.11
   D-Fructose 1,6-bisphosphate + H2O => D-Fructose 6-phosphate + Phosphate  (cytosol)
   Genes: ABAYE0899

7. Fructose-bisphosphate aldolase, EC 4.1.2.13
   D-Fructose 1,6-bisphosphate <=> Dihydroxyacetone phosphate + Glyceraldehyde 3-phosphate  (cytosol)
   Genes: ABAYE2088

8. Triose-phosphate isomerase, EC 5.3.1.1
   Dihydroxyacetone phosphate <=> Glyceraldehyde 3-phosphate  (cytosol)
   Genes: ABAYE3443

9. Glyceraldehyde-3-phosphate dehydrogenase, EC 1.2.1.12, 1.2.1.59
   Glyceraldehyde 3-phosphate + NAD+ + Phosphate <=> 3-Phospho-D-glyceroyl phosphate + H+ + NADH  (cytosol)
   Genes: ABAYE0958

10. Phosphoglycerate kinase, EC 2.7.2.3
   3-Phospho-D-glycerate + ATP C10H12N5O13P3 <=> 3-Phospho-D-glyceroyl phosphate + ADP C10H12N5O10P2  (cytosol)
   Genes: ABAYE2090

11. Phosphoglycerate mutase, EC 5.4.2.1, 5.4.2.11, 5.4.2.12
   D-Glycerate 2-phosphate <=> 3-Phospho-D-glycerate  (cytosol)
   Genes: ABAYE3537

12. Enolase, EC 4.2.1.11
   D-Glycerate 2-phosphate <=> H2O + Phosphoenolpyruvate  (cytosol)
   Genes: ABAYE1669

13. Alcohol dehydrogenase (ethanol), EC 1.1.1.1, 1.1.1.71
   Ethanol + NAD+ <=> Acetaldehyde + H+ + NADH  (cytosol)
   Genes: ABAYE0763 or ABAYE1463 or ABAYE1522 or ABAYE1861 or p2ABAYE0004 or p3ABAYE0020 or p3ABAYE0024

14. Aldehyde dehydrogenase (acetaldehyde, NAD), EC 1.2.1.3, 1.2.1.5
   Acetaldehyde + H2O + NAD+ => Acetate + 2 H+ + NADH  (cytosol)
   Genes: ABAYE1028 or ABAYE1460 or ABAYE2333 or ABAYE2837

15. Acetyl-CoA synthetase, EC 6.2.1.1
   Acetate + ATP C10H12N5O13P3 + CoA <=> Acetyl-CoA + AMP C10H12N5O7P + Diphosphate  (cytosol)
   Genes: ABAYE0179 or ABAYE1413 or ABAYE3766

16. Pyruvate dehydrogenase (dihydrolipoamide) reversible, EC 2.3.1.12, 2.3.1.168
   S-Acetyldihydrolipoamide + CoA <=> Acetyl-CoA + Dihydrolipoamide C8H17NOS2  (cytosol)
   Genes: ABAYE0158 or ABAYE1946

17. Pyruvate dehydrogenase (dihydrolipoamide dehydrogenase) reversible, EC 1.8.1, 1.8.1.4
   Dihydrolipoamide C8H17NOS2 + NAD+ => H+ + Lipoamide C8H15NOS2 + NADH  (cytosol)
   Genes: ABAYE0505 or ABAYE0782 or ABAYE1945

Genes: ABAYE2829, ABAYE3801, ABAYE2928, ABAYE3800, ABAYE0899, ABAYE2088, ABAYE3443, ABAYE0958, ABAYE2090, ABAYE3537, ABAYE1669, ABAYE0179, ABAYE1413, ABAYE3766, ABAYE1028, ABAYE1460, ABAYE2333, ABAYE2837, ABAYE0763, ABAYE1463, ABAYE1522, ABAYE1861, p2ABAYE0004, p3ABAYE0020, p3ABAYE0024, ABAYE0158, ABAYE1946, ABAYE0505, ABAYE0782, ABAYE1945